Model Exported from COBRA Toolbox (hongzhonglu/yeast_GEM_multi_omics_analysis): Biosynthesis of unsaturated fatty acids
Organism: Saccharomyces cerevisiae S288C
27 reactions and 8 genes.

reaction | equation | compartment | EC | gene rule | PMID
r_0848: peroxisomal acyl-CoA thioesterase | H2O + myristoyl-CoA -> coenzyme A + H+ + myristate | cytoplasm | - | TES1 [YJR019C] | -
r_2151: enoyl-ACP reductase (butanoyl-ACP) | H+ + NADPH + trans-but-2-enoyl-ACP -> NADP(+) + butanoyl-ACP | cytoplasm | - | ETR1 [YBR026C] | -
r_2152: enoyl-ACP reductase (hexanoyl-ACP) | H+ + NADPH + trans-hex-2-enoyl-ACP -> NADP(+) + hexanoyl-ACP | cytoplasm | - | ETR1 [YBR026C] | -
r_2153: enoyl-ACP reductase (octanoyl-ACP) | H+ + NADPH + trans-oct-2-enoyl-ACP -> NADP(+) + octanoyl-ACP | cytoplasm | - | ETR1 [YBR026C] | -
r_2154: elongase I (3-oxotetradecanoyl-CoA) | lauroyl-CoA + malonyl-CoA + H+ -> carbon dioxide + coenzyme A + 3-oxotetradecanoyl-CoA | cytoplasm | - | ELO1 [YJL196C] | -
r_2161: B-ketoacyl-CoA reductase ((S)-3-hydroxytetradecanoyl-CoA) | H+ + 3-oxotetradecanoyl-CoA + NADPH -> NADP(+) + (S)-3-hydroxytetradecanoyl-CoA | cytoplasm | - | IFA38 [YBR159W] | -
r_2163: B-ketoacyl-CoA reductase (3-hydroxyoctadecanoyl-CoA) | H+ + 3-oxooctadecanoyl-CoA + NADPH -> NADP(+) + 3-hydroxyoctadecanoyl-CoA | cytoplasm | - | IFA38 [YBR159W] | -
r_2175: trans-2-enoyl-CoA reductase (n-C14:0CoA) | H+ + NADPH + trans-tetradec-2-enoyl-CoA -> myristoyl-CoA + NADP(+) | cytoplasm | - | TSC13 [YDL015C] | -
r_2155: elongase I (3-oxopalmitoyl-CoA) | malonyl-CoA + H+ + myristoyl-CoA -> carbon dioxide + coenzyme A + 3-oxopalmitoyl-CoA | cytoplasm | - | ELO1 [YJL196C] | -
r_2162: B-ketoacyl-CoA reductase ((S)-3-hydroxypalmitoyl-CoA) | H+ + 3-oxopalmitoyl-CoA + NADPH -> NADP(+) + (S)-3-hydroxypalmitoyl-CoA | cytoplasm | - | IFA38 [YBR159W] | -
r_2176: trans-2-enoyl-CoA reductase (n-C16:0CoA) | H+ + NADPH + trans-hexadec-2-enoyl-CoA -> palmitoyl-CoA + NADP(+) | cytoplasm | - | TSC13 [YDL015C] | -
r_2182: palmitoyl-CoA desaturase (n-C16:0CoA -> n-C16:1CoA), ER membrane | H+ + palmitoyl-CoA + oxygen + NADH -> 2 H2O + palmitoleoyl-CoA(4-) + NAD | cytoplasm | - | OLE1 [YGL055W] | -
r_2177: trans-2-enoyl-CoA reductase (n-C18:0CoA) | H+ + NADPH + trans-octadec-2-enoyl-CoA -> stearoyl-CoA + NADP(+) | cytoplasm | - | TSC13 [YDL015C] | -
r_2157: elongase II or III (3-oxoicosanoyl-CoA) | malonyl-CoA + H+ + stearoyl-CoA -> carbon dioxide + coenzyme A + 3-oxoicosanoyl-CoA | cytoplasm | - | ELO2 [YCR034W] or ELO3 [YLR372W] | -
r_2164: B-ketoacyl-CoA reductase (3-hydroxyicosanoyl-CoA) | H+ + 3-oxoicosanoyl-CoA + NADPH -> NADP(+) + 3-hydroxyicosanoyl-CoA | cytoplasm | - | IFA38 [YBR159W] | -
r_2183: stearoyl-CoA desaturase (n-C18:0CoA -> n-C18:1CoA), ER membrane | H+ + stearoyl-CoA + oxygen + NADH -> 2 H2O + NAD + oleoyl-CoA | cytoplasm | - | OLE1 [YGL055W] | -
r_2178: trans-2-enoyl-CoA reductase (n-C20:0CoA) | H+ + NADPH + trans-icos-2-enoyl-CoA -> icosanoyl-CoA + NADP(+) | cytoplasm | - | TSC13 [YDL015C] | -
r_2158: elongase II or III (3-oxodocosanoyl-CoA) | malonyl-CoA + H+ + icosanoyl-CoA -> carbon dioxide + coenzyme A + 3-oxodocosanoyl-CoA | cytoplasm | - | ELO2 [YCR034W] or ELO3 [YLR372W] | -
r_2165: B-ketoacyl-CoA reductase (3-hydroxydocosanoyl-CoA) | H+ + 3-oxodocosanoyl-CoA + NADPH -> NADP(+) + 3-hydroxydocosanoyl-CoA | cytoplasm | - | IFA38 [YBR159W] | -
r_2179: trans-2-enoyl-CoA reductase (n-C22:0CoA) | H+ + NADPH + trans-docos-2-enoyl-CoA -> docosanoyl-CoA + NADP(+) | cytoplasm | - | TSC13 [YDL015C] | -
r_2159: elongase II or III (3-oxotetracosanoyl-CoA) | malonyl-CoA + H+ + docosanoyl-CoA -> carbon dioxide + coenzyme A + 3-oxotetracosanoyl-CoA | cytoplasm | - | ELO2 [YCR034W] or ELO3 [YLR372W] | -
r_2166: B-ketoacyl-CoA reductase (3-hydroxytetracosanoyl-CoA) | H+ + 3-oxotetracosanoyl-CoA + NADPH -> NADP(+) + 3-hydroxytetracosanoyl-CoA | cytoplasm | - | IFA38 [YBR159W] | -
r_2180: trans-2-enoyl-CoA reductase (n-C24:0CoA) | H+ + NADPH + trans-tetracos-2-enoyl-CoA -> tetracosanoyl-CoA + NADP(+) | cytoplasm | - | TSC13 [YDL015C] | -
r_2160: elongase III (3-oxohexacosanoyl-CoA) | malonyl-CoA + H+ + tetracosanoyl-CoA -> carbon dioxide + coenzyme A + 3-oxohexacosanoyl-CoA | cytoplasm | - | ELO3 [YLR372W] | -
r_2167: B-ketoacyl-CoA reductase ((S)-3-hydroxyhexacosanoyl-CoA) | H+ + 3-oxohexacosanoyl-CoA + NADPH -> NADP(+) + (S)-3-hydroxyhexacosanoyl-CoA | cytoplasm | - | IFA38 [YBR159W] | -
r_2181: trans-2-enoyl-CoA reductase (n-C26:0CoA) | H+ + NADPH + trans-hexacos-2-enoyl-CoA -> NADP(+) + hexacosanoyl-CoA | cytoplasm | - | TSC13 [YDL015C] | -
r_4583: palmitoyl-CoA hydrolase | H2O + trans-2,cis-9-octadecadienoyl-CoA -> coenzyme A + H+ + (9Z,12Z)-octadecadienoate | cytoplasm | - | - | -